Organism: Homo sapiens
Category: Metabolite Pathway / Metabolic

## Summary
A triglyceride (TG, triacylglycerol, TAG, or triacylglyceride) is an ester derived from glycerol and three fatty acids. Triglycerides are the main constituents of body fat in humans and other animals, as well as vegetable fat. They are also present in the blood to enable the bidirectional transference of adipose fat and blood glucose from the liver, and are a major component of human skin oils. (Wikipedia) De novo biosynthesis of triglycerides is also known as the phosphatidic acid pathway, and it is mainly associated with the liver and adipose tissue. All membrane-localized enzymes are coloured dark green in the image. First, dihydroxyacetone phosphate (or glycerone phosphate) from glycolysis is used by the cytosolic enzyme glycerol-3-phosphate dehydrogenase [NAD(+)] to synthesize sn-glycerol 3-phosphate. Second, the mitochondrial outer membrane enzyme glycerol-3-phosphate acyltransferase esterifies an acyl-group to the sn-1 position of sn-glycerol 3-phosphate to form 1-acyl-sn-glycerol 3-phosphate (lysophosphatidic acid or LPA). The next three steps are localized to the endoplasmic reticulum membrane. The enzyme 1-acyl-sn-glycerol-3-phosphate acyltransferase converts LPA into phosphatidic acid (1,2-diacyl-sn-glycerol 3-phosphate) by esterifying an acyl-group to the sn-2 position of the glycerol backbone. Next, magnesium-dependent phosphatidate phosphatase catalyzes the conversion of phosphatidic acid into diacylglycerol. Last, the enzyme diacylglycerol O-acyltransferase synthesizes triacylglycerol from diacylglycerol and a fatty acyl-CoA.

## Proteins
Glycerol-3-phosphate acyltransferase 1, mitochondrial (GPAM, Q9HCL2); Glycerol-3-phosphate dehydrogenase [NAD(+)], cytoplasmic (GPD1, P21695); 1-acyl-sn-glycerol-3-phosphate acyltransferase alpha (AGPAT1, Q99943); Diacylglycerol O-acyltransferase 1 (DGAT1, O75907); Phosphatidate phosphatase LPIN1 (LPIN1, Q14693)

## Metabolites
Coenzyme A; DG(10:0/22:0/0:0); Decanoyl-CoA; Dihydroxyacetone phosphate; Docosanoyl-CoA; Glycerol 3-phosphate; Hydrogen Ion; LPA(10:0/0:0); NAD; NADH; PA(10:0/22:0); Phosphate; TG(10:0/22:0/13:0); Tridecanoyl-CoA; Water

## Reactions
1. NADH + Dihydroxyacetone phosphate + Hydrogen Ion => NAD + Glycerol 3-phosphate; catalysed by Glycerol-3-phosphate dehydrogenase [NAD(+)], cytoplasmic (GPD1)
2. Decanoyl-CoA + Glycerol 3-phosphate => Coenzyme A + LPA(10:0/0:0); catalysed by Glycerol-3-phosphate acyltransferase 1, mitochondrial (GPAM)
3. LPA(10:0/0:0) + Docosanoyl-CoA => Coenzyme A + PA(10:0/22:0); catalysed by 1-acyl-sn-glycerol-3-phosphate acyltransferase alpha (AGPAT1)
4. Water + PA(10:0/22:0) => DG(10:0/22:0/0:0) + Phosphate; catalysed by Phosphatidate phosphatase LPIN1 (LPIN1)
5. Tridecanoyl-CoA + DG(10:0/22:0/0:0) => Coenzyme A + TG(10:0/22:0/13:0); catalysed by Diacylglycerol O-acyltransferase 1 (DGAT1)

## Linked pathways
Glycolysis via Dihydroxyacetone phosphate

## References
PMID 18238778, PMID 21873652, PMID 16214399, PMID 8944226, PMID 24549054, PMID 7772607, PMID 14702039, PMID 17974005

Pathway: De Novo Triacylglycerol Biosynthesis TG(10:0/22:0/13:0) (SMP0026873, PW027748)